Lactobacillus casei 21/1 (Tjmoutinho/Lactobacillus): Transport
Organism: Lacticaseibacillus casei 21/1
114 reactions and 129 genes.
The model file names no subsystems; reactions are grouped by the subsystem or pathway that their identifiers have in BiGG, VMH, KEGG or MetaCyc, so a group may be only a fragment of its pathway.

1. hydrogenase (ubiquinone-8: 2 protons) (rxn10118_c), EC 1.18.99.1
   2 H+ [cytosol] + H2 [cytosol] + Ubiquinone-8 [cytosol] -> 2 H+ [extracellular] + Ubiquinol-8 [cytosol]
   Genes: 1051651_._3_._peg_._2278 or 1051651_._3_._peg_._31 or 1051651_._3_._peg_._32

2. L-methionine R-oxide transport via ABC system (rxn05614_c)
   H2O [cytosol] + ATP [cytosol] + L-methionine R-oxide [extracellular] -> ADP [cytosol] + Phosphate [cytosol] + H+ [cytosol] + L-methionine R-oxide [cytosol]
   Genes: (1051651_._3_._peg_._1216 or 1051651_._3_._peg_._1217 or 1051651_._3_._peg_._525) and 1051651_._3_._peg_._1219

3. Lead (Pb+2) ABC transporter (rxn10344_c)
   H2O [cytosol] + ATP [cytosol] + Pb [cytosol] -> ADP [cytosol] + Phosphate [cytosol] + H+ [cytosol] + Pb [extracellular]
   Genes: 1051651_._3_._peg_._104 or 1051651_._3_._peg_._156 or 1051651_._3_._peg_._1764

4. glycine transport in/out via proton symport (rxn05582_c), EC 2.A.3.1.-
   Glycine [extracellular] + H+ [extracellular] <-> Glycine [cytosol] + H+ [cytosol]
   Genes: 1051651_._3_._peg_._1060

5. oligopeptide-transporting ATPase (rxn05542_c), EC 3.6.3.23, 3.A.1.5.-
   H2O [cytosol] + ATP [cytosol] + L-alanylglycine [extracellular] -> ADP [cytosol] + Phosphate [cytosol] + H+ [cytosol] + L-alanylglycine [cytosol]
   Genes: (1051651_._3_._peg_._1622 or 1051651_._3_._peg_._1924 or 1051651_._3_._peg_._2126) or (1051651_._3_._peg_._1620 or 1051651_._3_._peg_._1927 or 1051651_._3_._peg_._2128) or (1051651_._3_._peg_._1623 or 1051651_._3_._peg_._1925 or 1051651_._3_._peg_._2127) or (1051651_._3_._peg_._1246 or 1051651_._3_._peg_._1619 or 1051651_._3_._peg_._2130 or 1051651_._3_._peg_._225 or 1051651_._3_._peg_._275 or 1051651_._3_._peg_._2980 or 1051651_._3_._peg_._393)

6. Dipeptide transport via ABC system (ala-thr) (rxn05545_c), EC 3.A.1.5.-
   H2O [cytosol] + ATP [cytosol] + ala-L-Thr-L [extracellular] -> ADP [cytosol] + Phosphate [cytosol] + H+ [cytosol] + ala-L-Thr-L [cytosol]
   Genes: (1051651_._3_._peg_._1622 or 1051651_._3_._peg_._1924 or 1051651_._3_._peg_._2126) or (1051651_._3_._peg_._1620 or 1051651_._3_._peg_._1927 or 1051651_._3_._peg_._2128) or (1051651_._3_._peg_._1623 or 1051651_._3_._peg_._1925 or 1051651_._3_._peg_._2127) or (1051651_._3_._peg_._1246 or 1051651_._3_._peg_._1619 or 1051651_._3_._peg_._2130 or 1051651_._3_._peg_._225 or 1051651_._3_._peg_._275 or 1051651_._3_._peg_._2980 or 1051651_._3_._peg_._393)

7. Dipeptide transport via ABC system (ala-glu) (rxn05541_c), EC 3.A.1.5.-
   H2O [cytosol] + ATP [cytosol] + ala-L-glu-L [extracellular] -> ADP [cytosol] + Phosphate [cytosol] + H+ [cytosol] + ala-L-glu-L [cytosol]
   Genes: (1051651_._3_._peg_._1622 or 1051651_._3_._peg_._1924 or 1051651_._3_._peg_._2126) or (1051651_._3_._peg_._1620 or 1051651_._3_._peg_._1927 or 1051651_._3_._peg_._2128) or (1051651_._3_._peg_._1623 or 1051651_._3_._peg_._1925 or 1051651_._3_._peg_._2127) or (1051651_._3_._peg_._1246 or 1051651_._3_._peg_._1619 or 1051651_._3_._peg_._2130 or 1051651_._3_._peg_._225 or 1051651_._3_._peg_._275 or 1051651_._3_._peg_._2980 or 1051651_._3_._peg_._393)

8. salicin transport via PEP:Pyr PTS (rxn05647_c)
   Phosphoenolpyruvate [cytosol] + Salicin [extracellular] <-> Pyruvate [cytosol] + Salicin-6P [cytosol]
   Genes: (1051651_._3_._peg_._1136 or 1051651_._3_._peg_._2259) and (1051651_._3_._peg_._1136 or 1051651_._3_._peg_._2259) and (1051651_._3_._peg_._1136 or 1051651_._3_._peg_._2259) and (1051651_._3_._peg_._1781 or 1051651_._3_._peg_._1782)

9. D-glucosamine transport via PEP:Pyr PTS (rxn05569_c)
   Phosphoenolpyruvate [cytosol] + GLUM [extracellular] <-> Pyruvate [cytosol] + D-Glucosamine phosphate [cytosol]
   Genes: 1051651_._3_._peg_._1781 or 1051651_._3_._peg_._1782

10. D-fructose transport via PEP:Pyr PTS (rxn05560_c)
   Phosphoenolpyruvate [cytosol] + D-Fructose [extracellular] <-> Pyruvate [cytosol] + D-fructose-1-phosphate [cytosol]
   Genes: (1051651_._3_._peg_._1390 or 1051651_._3_._peg_._1391) and (1051651_._3_._peg_._1390 or 1051651_._3_._peg_._1391) and (1051651_._3_._peg_._1390 or 1051651_._3_._peg_._1391) and (1051651_._3_._peg_._1781 or 1051651_._3_._peg_._1782)

11. mannitol transport via PEP:Pyr PTS (rxn05617_c)
   Phosphoenolpyruvate [cytosol] + D-Mannitol [extracellular] <-> Pyruvate [cytosol] + D-mannitol-1-phosphate [cytosol]
   Genes: (1051651_._3_._peg_._1781 or 1051651_._3_._peg_._1782) and (1051651_._3_._peg_._3086 or 1051651_._3_._peg_._490) and (1051651_._3_._peg_._3086 or 1051651_._3_._peg_._490)

12. maltose transport via PEP:Pyr PTS (rxn05607_c)
   Phosphoenolpyruvate [cytosol] + Maltose [extracellular] <-> Pyruvate [cytosol] + maltose-6-phosphate [cytosol]
   Genes: (1051651_._3_._peg_._1781 or 1051651_._3_._peg_._1782) and (1051651_._3_._peg_._2792 or 1051651_._3_._peg_._2793) and (1051651_._3_._peg_._2792 or 1051651_._3_._peg_._2793)

13. sucrose transport via PEP:Pyr PTS (rxn05655_c)
   Phosphoenolpyruvate [cytosol] + Sucrose [extracellular] <-> Pyruvate [cytosol] + 6-Phosphosucrose [cytosol]
   Genes: (1051651_._3_._peg_._1781 or 1051651_._3_._peg_._1782) and (1051651_._3_._peg_._2165 or 1051651_._3_._peg_._2166) and (1051651_._3_._peg_._2165 or 1051651_._3_._peg_._2166)

14. Galactitol transport via PEP:Pyr PTS (rxn05567_c)
   Phosphoenolpyruvate [cytosol] + Dulcose [extracellular] <-> Pyruvate [cytosol] + Galactitol 1-phosphate [cytosol]
   Genes: (1051651_._3_._peg_._1781 or 1051651_._3_._peg_._1782) and (1051651_._3_._peg_._2739 or 1051651_._3_._peg_._2811) and (1051651_._3_._peg_._2740 or 1051651_._3_._peg_._2813) and (1051651_._3_._peg_._2754 or 1051651_._3_._peg_._2812 or 1051651_._3_._peg_._3215 or 1051651_._3_._peg_._379)

15. N-Acetyl-D-glucosamine transport via PEP:Pyr PTS (rxn05485_c)
   Phosphoenolpyruvate [cytosol] + N-Acetyl-D-glucosamine [extracellular] <-> Pyruvate [cytosol] + N-Acetyl-D-glucosamine 6-phosphate [cytosol]
   Genes: 1051651_._3_._peg_._1781 or 1051651_._3_._peg_._1782

16. arbutin transport via PEP:Pyr PTS (rxn05501_c)
   Phosphoenolpyruvate [cytosol] + Ursin [extracellular] <-> Pyruvate [cytosol] + Arbutin-6P [cytosol]
   Genes: (1051651_._3_._peg_._1136 or 1051651_._3_._peg_._2259) and (1051651_._3_._peg_._1136 or 1051651_._3_._peg_._2259) and (1051651_._3_._peg_._1136 or 1051651_._3_._peg_._2259) and (1051651_._3_._peg_._1781 or 1051651_._3_._peg_._1782)

17. D-sorbitol transport via PEP:Pyr PTS (rxn10184_c)
   Phosphoenolpyruvate [cytosol] + Sorbitol [extracellular] <-> Pyruvate [cytosol] + Sorbitol 6-phosphate [cytosol]
   Genes: (1051651_._3_._peg_._1781 or 1051651_._3_._peg_._1782) and 1051651_._3_._peg_._2894 and 1051651_._3_._peg_._2896

18. D-mannose transport via PEP:Pyr PTS (rxn05610_c)
   Phosphoenolpyruvate [cytosol] + D-Mannose [extracellular] <-> Pyruvate [cytosol] + D-mannose-6-phosphate [cytosol]
   Genes: (1051651_._3_._peg_._3013 or 1051651_._3_._peg_._461 or 1051651_._3_._peg_._986) or ((1051651_._3_._peg_._1781 or 1051651_._3_._peg_._1782) and (1051651_._3_._peg_._2933 or 1051651_._3_._peg_._3015) and (1051651_._3_._peg_._3015 or 1051651_._3_._peg_._518) and 1051651_._3_._peg_._3014)

19. D-glucose transport via PEP:Pyr PTS (rxn05226_c)
   D-Glucose [extracellular] + Phosphoenolpyruvate [cytosol] <-> Pyruvate [cytosol] + D-glucose-6-phosphate [cytosol]
   Genes: (1051651_._3_._peg_._1781 or 1051651_._3_._peg_._1782) or ((1051651_._3_._peg_._2792 or 1051651_._3_._peg_._2793) and (1051651_._3_._peg_._2792 or 1051651_._3_._peg_._2793))

20. trehalose transport via PEP:Pyr PTS (rxn02005_c)
   Phosphoenolpyruvate [cytosol] + TRHL [extracellular] <-> Pyruvate [cytosol] + Trehalose 6-phosphate [cytosol]
   Genes: (1051651_._3_._peg_._1781 or 1051651_._3_._peg_._1782) and 1051651_._3_._peg_._631 and 1051651_._3_._peg_._631

21. cellobiose transport via PEP:Pyr PTS (rxn05518_c)
   Phosphoenolpyruvate [cytosol] + CELB [extracellular] <-> Pyruvate [cytosol] + cellobiose 6-phoshate [cytosol]
   Genes: ((1051651_._3_._peg_._1800 or 1051651_._3_._peg_._2142 or 1051651_._3_._peg_._2750 or 1051651_._3_._peg_._3001 or 1051651_._3_._peg_._559 or 1051651_._3_._peg_._560) and (1051651_._3_._peg_._1801 or 1051651_._3_._peg_._2138 or 1051651_._3_._peg_._2744 or 1051651_._3_._peg_._3004 or 1051651_._3_._peg_._558)) or (1051651_._3_._peg_._1802 or 1051651_._3_._peg_._2326 or 1051651_._3_._peg_._2745 or 1051651_._3_._peg_._3003 or 1051651_._3_._peg_._561)

22. Cadmium-translocating P-type ATPase (rxn05516_c), EC 3.6.3.3, 3.6.3.46, 3.A.3.-.-
   H2O [cytosol] + ATP [cytosol] + Cd2+ [cytosol] -> ADP [cytosol] + Phosphate [cytosol] + H+ [cytosol] + Cd2+ [extracellular]
   Genes: 1051651_._3_._peg_._104 or 1051651_._3_._peg_._156 or 1051651_._3_._peg_._1764

23. ATP phosphohydrolase (glycerol-3-phosphate-importing) (rxn05158_c), EC 3.6.3.20, 7.6.2.j
   H2O [cytosol] + ATP [cytosol] + Glycerol-3-phosphate [extracellular] -> ADP [cytosol] + Phosphate [cytosol] + H+ [cytosol] + Glycerol-3-phosphate [cytosol]
   Genes: 1051651_._3_._peg_._2948 or 1051651_._3_._peg_._2946 or 1051651_._3_._peg_._2947

24. H2Ot5 (rxn05319_c)
   H2O [cytosol] -> H2O [extracellular]

25. oligopeptide-transporting ATPase (rxn05539_c), EC 3.6.3.23, 3.A.1.5.-
   H2O [cytosol] + ATP [cytosol] + Cys-Gly [extracellular] -> ADP [cytosol] + Phosphate [cytosol] + H+ [cytosol] + Cys-Gly [cytosol]
   Genes: (1051651_._3_._peg_._1622 or 1051651_._3_._peg_._1924 or 1051651_._3_._peg_._2126) or (1051651_._3_._peg_._1620 or 1051651_._3_._peg_._1927 or 1051651_._3_._peg_._2128) or (1051651_._3_._peg_._1623 or 1051651_._3_._peg_._1925 or 1051651_._3_._peg_._2127) or (1051651_._3_._peg_._1246 or 1051651_._3_._peg_._1619 or 1051651_._3_._peg_._2130 or 1051651_._3_._peg_._225 or 1051651_._3_._peg_._275 or 1051651_._3_._peg_._2980 or 1051651_._3_._peg_._393)

26. D-gluconate transport via proton symport, reversible (rxn05571_c)
   H+ [extracellular] + GLCN [extracellular] <-> H+ [cytosol] + GLCN [cytosol]
   Genes: 1051651_._3_._peg_._319

27. Ammonia transport via diffusion (rxn05466_c)
   NH3 [extracellular] <-> NH3 [cytosol]
   Genes: 1051651_._3_._peg_._655

28. hexanesulfonate transport via ABC system (rxn05585_c)
   H2O [cytosol] + ATP [cytosol] + hexanesulfonate [extracellular] -> ADP [cytosol] + Phosphate [cytosol] + H+ [cytosol] + hexanesulfonate [cytosol]
   Genes: 1051651_._3_._peg_._2527

29. iron (II) transport via ABC system (rxn05555_c)
   H2O [cytosol] + ATP [cytosol] + Fe2+ [extracellular] -> ADP [cytosol] + Phosphate [cytosol] + H+ [cytosol] + Fe2+ [cytosol]
   Genes: 1051651_._3_._peg_._1862

30. oligopeptide-transporting ATPase (rxn05535_c), EC 3.6.3.23, 3.A.1.5.-
   H2O [cytosol] + ATP [cytosol] + Gly-Met [extracellular] -> ADP [cytosol] + Phosphate [cytosol] + H+ [cytosol] + Gly-Met [cytosol]
   Genes: (1051651_._3_._peg_._1622 or 1051651_._3_._peg_._1924 or 1051651_._3_._peg_._2126) or (1051651_._3_._peg_._1620 or 1051651_._3_._peg_._1927 or 1051651_._3_._peg_._2128) or (1051651_._3_._peg_._1623 or 1051651_._3_._peg_._1925 or 1051651_._3_._peg_._2127) or (1051651_._3_._peg_._1246 or 1051651_._3_._peg_._1619 or 1051651_._3_._peg_._2130 or 1051651_._3_._peg_._225 or 1051651_._3_._peg_._275 or 1051651_._3_._peg_._2980 or 1051651_._3_._peg_._393)

31. phosphate-transporting ATPase (rxn05145_c), EC 3.6.3.27, 3.A.1.7.-, 7.3.2.1
   H2O [cytosol] + ATP [cytosol] + Phosphate [extracellular] <-> ADP [cytosol] + 2 Phosphate [cytosol] + H+ [cytosol]
   Genes: (1051651_._3_._peg_._1324 or 1051651_._3_._peg_._936) and (1051651_._3_._peg_._939 or 1051651_._3_._peg_._940) and 1051651_._3_._peg_._937 and 1051651_._3_._peg_._938

32. nonpolar-amino-acid-transporting ATPase (rxn05219_c), EC 3.6.3.22
   H2O [cytosol] + ATP [cytosol] + L-Methionine [extracellular] -> ADP [cytosol] + Phosphate [cytosol] + L-Methionine [cytosol] + H+ [cytosol]
   Genes: (1051651_._3_._peg_._1216 or 1051651_._3_._peg_._1217 or 1051651_._3_._peg_._525) and 1051651_._3_._peg_._1219

33. cytochrome oxidase bo3 (ubiquinol-8: 2.5 protons) (rxn10113_c)
   0.5 O2 [cytosol] + 2.5 H+ [cytosol] + Ubiquinol-8 [cytosol] -> H2O [cytosol] + 2.5 H+ [extracellular] + Ubiquinone-8 [cytosol]
   Genes: (1051651_._3_._peg_._2277 or 1051651_._3_._peg_._31 or 1051651_._3_._peg_._32) and (1051651_._3_._peg_._2278 or 1051651_._3_._peg_._31 or 1051651_._3_._peg_._32)

34. Choline ABC transport (rxn05184_c)
   H2O [cytosol] + ATP [cytosol] + Choline sulfate [extracellular] -> ADP [cytosol] + Phosphate [cytosol] + H+ [cytosol] + Choline sulfate [cytosol]
   Genes: 1051651_._3_._peg_._101

35. zinc transport via ABC system (rxn05150_c), EC 3.A.1.15.-, 7.2.2.s
   H2O [cytosol] + ATP [cytosol] + Zn2+ [extracellular] -> ADP [cytosol] + Phosphate [cytosol] + Zn2+ [cytosol] + H+ [cytosol]
   Genes: 1051651_._3_._peg_._321

36. choline transport via ABC system (rxn05159_c)
   H2O [cytosol] + ATP [cytosol] + Choline [extracellular] -> ADP [cytosol] + Phosphate [cytosol] + H+ [cytosol] + Choline [cytosol]
   Genes: 1051651_._3_._peg_._101

37. oligopeptide-transporting ATPase (rxn05533_c), EC 3.6.3.23, 3.A.1.5.-
   H2O [cytosol] + ATP [cytosol] + ala-L-asp-L [extracellular] -> ADP [cytosol] + Phosphate [cytosol] + H+ [cytosol] + ala-L-asp-L [cytosol]
   Genes: (1051651_._3_._peg_._1622 or 1051651_._3_._peg_._1924 or 1051651_._3_._peg_._2126) or (1051651_._3_._peg_._1620 or 1051651_._3_._peg_._1927 or 1051651_._3_._peg_._2128) or (1051651_._3_._peg_._1623 or 1051651_._3_._peg_._1925 or 1051651_._3_._peg_._2127) or (1051651_._3_._peg_._1246 or 1051651_._3_._peg_._1619 or 1051651_._3_._peg_._2130 or 1051651_._3_._peg_._225 or 1051651_._3_._peg_._275 or 1051651_._3_._peg_._2980 or 1051651_._3_._peg_._393)

38. melibiose transport in via symport (rxn05612_c)
   H+ [extracellular] + Melibiose [extracellular] <-> H+ [cytosol] + Melibiose [cytosol]
   Genes: 1051651_._3_._peg_._1857

39. ethanesulfonate transport via ABC system (rxn05552_c)
   H2O [cytosol] + ATP [cytosol] + ethanesulfonate [extracellular] -> ADP [cytosol] + Phosphate [cytosol] + H+ [cytosol] + ethanesulfonate [cytosol]
   Genes: 1051651_._3_._peg_._2527

40. ATP phosphohydrolase (taurine-importing) (rxn05172_c), EC 3.6.3.36, 3.A.1.17.-
   H2O [cytosol] + ATP [cytosol] + Taurine [extracellular] -> ADP [cytosol] + Phosphate [cytosol] + H+ [cytosol] + Taurine [cytosol]
   Genes: 1051651_._3_._peg_._2527 or 1051651_._3_._peg_._190

41. 2-dehydro-3-deoxy-D-gluconate transport via proton symport, reversible (rxn05681_c)
   H+ [extracellular] + 2-keto-3-deoxygluconate [extracellular] <-> H+ [cytosol] + 2-keto-3-deoxygluconate [cytosol]
   Genes: 1051651_._3_._peg_._2819

42. Gly-Phe ABC transporters (rxn12850_c), EC 3.A.1.5.-
   H2O [cytosol] + ATP [cytosol] + Gly-Phe [extracellular] -> ADP [cytosol] + Phosphate [cytosol] + H+ [cytosol] + Gly-Phe [cytosol]
   Genes: (1051651_._3_._peg_._1622 or 1051651_._3_._peg_._1924 or 1051651_._3_._peg_._2126) or (1051651_._3_._peg_._1620 or 1051651_._3_._peg_._1927 or 1051651_._3_._peg_._2128) or (1051651_._3_._peg_._1623 or 1051651_._3_._peg_._1925 or 1051651_._3_._peg_._2127) or (1051651_._3_._peg_._1246 or 1051651_._3_._peg_._1619 or 1051651_._3_._peg_._2130 or 1051651_._3_._peg_._225 or 1051651_._3_._peg_._275 or 1051651_._3_._peg_._2980 or 1051651_._3_._peg_._393)

43. D-serine transport via proton symport (rxn05649_c), EC 2.A.3.1.-
   H+ [extracellular] + D-Serine [extracellular] <-> H+ [cytosol] + D-Serine [cytosol]
   Genes: 1051651_._3_._peg_._1060

44. SERt2 (rxn05307_c), EC 2.A.42.-.-
   L-Serine [extracellular] + H+ [extracellular] <-> L-Serine [cytosol] + H+ [cytosol]
   Genes: 1051651_._3_._peg_._1060

45. D-methionine transport via ABC system (rxn05183_c), EC 7.4.2.j
   H2O [cytosol] + ATP [cytosol] + D-Methionine [extracellular] -> ADP [cytosol] + Phosphate [cytosol] + H+ [cytosol] + D-Methionine [cytosol]
   Genes: (1051651_._3_._peg_._1216 or 1051651_._3_._peg_._1217 or 1051651_._3_._peg_._525) and 1051651_._3_._peg_._1219

46. Butyro-betaine ABC transport (rxn05193_c)
   H2O [cytosol] + ATP [cytosol] + Butyro-betaine [extracellular] -> ADP [cytosol] + Phosphate [cytosol] + H+ [cytosol] + Butyro-betaine [cytosol]
   Genes: (1051651_._3_._peg_._2215 or 1051651_._3_._peg_._2702 or 1051651_._3_._peg_._419) and (1051651_._3_._peg_._2216 or 1051651_._3_._peg_._2702 or 1051651_._3_._peg_._419) and (1051651_._3_._peg_._2217 or 1051651_._3_._peg_._2701 or 1051651_._3_._peg_._420)

47. Gly-Cys ABC transporters (rxn12848_c), EC 3.A.1.5.-
   H2O [cytosol] + ATP [cytosol] + Gly-Cys [extracellular] -> ADP [cytosol] + Phosphate [cytosol] + H+ [cytosol] + Gly-Cys [cytosol]
   Genes: (1051651_._3_._peg_._1622 or 1051651_._3_._peg_._1924 or 1051651_._3_._peg_._2126) or (1051651_._3_._peg_._1620 or 1051651_._3_._peg_._1927 or 1051651_._3_._peg_._2128) or (1051651_._3_._peg_._1623 or 1051651_._3_._peg_._1925 or 1051651_._3_._peg_._2127) or (1051651_._3_._peg_._1246 or 1051651_._3_._peg_._1619 or 1051651_._3_._peg_._2130 or 1051651_._3_._peg_._225 or 1051651_._3_._peg_._275 or 1051651_._3_._peg_._2980 or 1051651_._3_._peg_._393)

48. Xanthine ion-coupled transport (rxn05202_c), EC 2.A.40.-.-
   H+ [extracellular] + XAN [extracellular] <-> H+ [cytosol] + XAN [cytosol]
   Genes: 1051651_._3_._peg_._1149

49. oligopeptide-transporting ATPase (rxn05547_c), EC 3.6.3.23, 3.A.1.5.-
   H2O [cytosol] + ATP [cytosol] + Gly-Gln [extracellular] -> ADP [cytosol] + Phosphate [cytosol] + H+ [cytosol] + Gly-Gln [cytosol]
   Genes: (1051651_._3_._peg_._1622 or 1051651_._3_._peg_._1924 or 1051651_._3_._peg_._2126) or (1051651_._3_._peg_._1620 or 1051651_._3_._peg_._1927 or 1051651_._3_._peg_._2128) or (1051651_._3_._peg_._1623 or 1051651_._3_._peg_._1925 or 1051651_._3_._peg_._2127) or (1051651_._3_._peg_._1246 or 1051651_._3_._peg_._1619 or 1051651_._3_._peg_._2130 or 1051651_._3_._peg_._225 or 1051651_._3_._peg_._275 or 1051651_._3_._peg_._2980 or 1051651_._3_._peg_._393)

50. allantoin transport in via proton symport (rxn05682_c)
   H+ [extracellular] + Allantoin [extracellular] <-> H+ [cytosol] + Allantoin [cytosol]
   Genes: 1051651_._3_._peg_._3300

51. riboflavin transport in via proton symport (rxn05645_c)
   H+ [extracellular] + Riboflavin [extracellular] <-> H+ [cytosol] + Riboflavin [cytosol]
   Genes: 1051651_._3_._peg_._1418

52. ATP phosphohydrolase (disaccharide-importing) (rxn05608_c), EC 3.6.3.18
   H2O [cytosol] + ATP [cytosol] + Amylotriose [extracellular] -> ADP [cytosol] + Phosphate [cytosol] + H+ [cytosol] + Amylotriose [cytosol]
   Genes: 1051651_._3_._peg_._1015

53. D-alanine transport via proton symport (rxn05494_c), EC 2.A.3.1.-
   H+ [extracellular] + D-Alanine [extracellular] <-> H+ [cytosol] + D-Alanine [cytosol]
   Genes: 1051651_._3_._peg_._1060 or 1051651_._3_._peg_._1060

54. cytosine transport in via proton symport (rxn05527_c)
   H+ [extracellular] + Cytosine [extracellular] <-> H+ [cytosol] + Cytosine [cytosol]
   Genes: 1051651_._3_._peg_._3300

55. Thiamine transporter (rxn09657_c)
   H+ [extracellular] + Thiamin [extracellular] <-> H+ [cytosol] + Thiamin [cytosol]
   Genes: 1051651_._3_._peg_._3300

56. monosaccharide-transporting ATPase (rxn05549_c), EC 3.6.3.17
   H2O [cytosol] + ATP [cytosol] + Thyminose [extracellular] -> ADP [cytosol] + Phosphate [cytosol] + H+ [cytosol] + Thyminose [cytosol]
   Genes: 1051651_._3_._peg_._412 and 1051651_._3_._peg_._413 and 1051651_._3_._peg_._414

57. Maltose-ABC transport (rxn05170_c), EC 3.6.3.18, 3.6.3.19, 3.A.1.1.-
   H2O [cytosol] + ATP [cytosol] + Maltose [extracellular] -> ADP [cytosol] + Phosphate [cytosol] + H+ [cytosol] + Maltose [cytosol]
   Genes: 1051651_._3_._peg_._1015

58. Isethionate transport via ABC system (rxn05594_c)
   H2O [cytosol] + ATP [cytosol] + Isethionate [extracellular] -> ADP [cytosol] + Phosphate [cytosol] + H+ [cytosol] + Isethionate [cytosol]
   Genes: 1051651_._3_._peg_._2527

59. butanesulfonate transport via ABC system (rxn05512_c)
   H2O [cytosol] + ATP [cytosol] + butanesulfonate [extracellular] -> ADP [cytosol] + Phosphate [cytosol] + H+ [cytosol] + butanesulfonate [cytosol]
   Genes: 1051651_._3_._peg_._2527

60. L-lysine reversible transport via proton symport (rxn09674_c)
   L-Lysine [extracellular] + H+ [extracellular] <-> L-Lysine [cytosol] + H+ [cytosol]
   Genes: 1051651_._3_._peg_._1874 or 1051651_._3_._peg_._1875 or 1051651_._3_._peg_._474

61. Glycine betaine transport via ABC system (rxn05181_c), EC 3.A.1.12.-
   H2O [cytosol] + ATP [cytosol] + BET [extracellular] -> ADP [cytosol] + Phosphate [cytosol] + H+ [cytosol] + BET [cytosol]
   Genes: ((1051651_._3_._peg_._2215 or 1051651_._3_._peg_._2702 or 1051651_._3_._peg_._419) and (1051651_._3_._peg_._2216 or 1051651_._3_._peg_._2702 or 1051651_._3_._peg_._419) and (1051651_._3_._peg_._2217 or 1051651_._3_._peg_._2701 or 1051651_._3_._peg_._420)) or (1051651_._3_._peg_._2217 or 1051651_._3_._peg_._2701 or 1051651_._3_._peg_._420)

62. Gly-Try ABC transporters (rxn12851_c), EC 3.A.1.5.-
   H2O [cytosol] + ATP [cytosol] + Gly-Tyr [extracellular] -> ADP [cytosol] + Phosphate [cytosol] + H+ [cytosol] + Gly-Tyr [cytosol]
   Genes: (1051651_._3_._peg_._1622 or 1051651_._3_._peg_._1924 or 1051651_._3_._peg_._2126) or (1051651_._3_._peg_._1620 or 1051651_._3_._peg_._1927 or 1051651_._3_._peg_._2128) or (1051651_._3_._peg_._1623 or 1051651_._3_._peg_._1925 or 1051651_._3_._peg_._2127) or (1051651_._3_._peg_._1246 or 1051651_._3_._peg_._1619 or 1051651_._3_._peg_._2130 or 1051651_._3_._peg_._225 or 1051651_._3_._peg_._275 or 1051651_._3_._peg_._2980 or 1051651_._3_._peg_._393)

63. ATP phosphohydrolase (ferric-ion-transporting) (rxn05195_c), EC 3.6.3.30, 7.2.2.e
   H2O [cytosol] + ATP [cytosol] + fe3 [extracellular] -> ADP [cytosol] + Phosphate [cytosol] + H+ [cytosol] + fe3 [cytosol]

64. Proton sodium antiport (rxn05209_c)
   H+ [cytosol] + Na+ [extracellular] <-> H+ [extracellular] + Na+ [cytosol]
   Genes: (1051651_._3_._peg_._769 or 1051651_._3_._peg_._770) or 1051651_._3_._peg_._646 or 1051651_._3_._peg_._646

65. manganese transport in via proton symport (rxn05618_c), EC 2.A.55.-.-
   Mn2+ [extracellular] + H+ [extracellular] -> Mn2+ [cytosol] + H+ [cytosol]
   Genes: 1051651_._3_._peg_._1973 or 1051651_._3_._peg_._2485 or 1051651_._3_._peg_._73

66. cobalt transport in/out via permease (no H+) (rxn10474_c)
   Co2+ [cytosol] <-> Co2+ [extracellular]
   Genes: 1051651_._3_._peg_._71 or 1051651_._3_._peg_._753 or 1051651_._3_._peg_._911

67. arsenobetaine transport in via ABC system (rxn05504_c)
   H2O [cytosol] + ATP [cytosol] + ARSENOBETAINE [extracellular] -> ADP [cytosol] + Phosphate [cytosol] + H+ [cytosol] + ARSENOBETAINE [cytosol]
   Genes: (1051651_._3_._peg_._2215 or 1051651_._3_._peg_._2702 or 1051651_._3_._peg_._419) and (1051651_._3_._peg_._2216 or 1051651_._3_._peg_._2702 or 1051651_._3_._peg_._419) and (1051651_._3_._peg_._2217 or 1051651_._3_._peg_._2701 or 1051651_._3_._peg_._420)

68. L-methionine S-oxide transport via ABC system (rxn05613_c)
   H2O [cytosol] + ATP [cytosol] + L-Methionine S-oxide [extracellular] -> ADP [cytosol] + Phosphate [cytosol] + H+ [cytosol] + L-Methionine S-oxide [cytosol]
   Genes: (1051651_._3_._peg_._1216 or 1051651_._3_._peg_._1217 or 1051651_._3_._peg_._525) and 1051651_._3_._peg_._1219

69. Mercury (Hg+2) ABC transporter (rxn10343_c)
   H2O [cytosol] + ATP [cytosol] + Hg2+ [cytosol] -> ADP [cytosol] + Phosphate [cytosol] + H+ [cytosol] + Hg2+ [extracellular]
   Genes: 1051651_._3_._peg_._104 or 1051651_._3_._peg_._156 or 1051651_._3_._peg_._1764

70. oligopeptide-transporting ATPase (rxn05544_c), EC 3.6.3.23, 3.A.1.5.-
   H2O [cytosol] + ATP [cytosol] + Ala-Leu [extracellular] -> ADP [cytosol] + Phosphate [cytosol] + H+ [cytosol] + Ala-Leu [cytosol]
   Genes: (1051651_._3_._peg_._1622 or 1051651_._3_._peg_._1924 or 1051651_._3_._peg_._2126) or (1051651_._3_._peg_._1620 or 1051651_._3_._peg_._1927 or 1051651_._3_._peg_._2128) or (1051651_._3_._peg_._1623 or 1051651_._3_._peg_._1925 or 1051651_._3_._peg_._2127) or (1051651_._3_._peg_._1246 or 1051651_._3_._peg_._1619 or 1051651_._3_._peg_._2130 or 1051651_._3_._peg_._225 or 1051651_._3_._peg_._275 or 1051651_._3_._peg_._2980 or 1051651_._3_._peg_._393)

71. cysteate transport via ABC system (rxn05599_c)
   H2O [cytosol] + ATP [cytosol] + L-Cysteate [extracellular] -> ADP [cytosol] + Phosphate [cytosol] + H+ [cytosol] + L-Cysteate [cytosol]
   Genes: 1051651_._3_._peg_._2527

72. oligopeptide-transporting ATPase (rxn05537_c), EC 3.6.3.23
   H2O [cytosol] + ATP [cytosol] + gly-asp-L [extracellular] -> ADP [cytosol] + Phosphate [cytosol] + H+ [cytosol] + gly-asp-L [cytosol]
   Genes: (1051651_._3_._peg_._1622 or 1051651_._3_._peg_._1924 or 1051651_._3_._peg_._2126) or (1051651_._3_._peg_._1620 or 1051651_._3_._peg_._1927 or 1051651_._3_._peg_._2128) or (1051651_._3_._peg_._1623 or 1051651_._3_._peg_._1925 or 1051651_._3_._peg_._2127) or (1051651_._3_._peg_._1246 or 1051651_._3_._peg_._1619 or 1051651_._3_._peg_._2130 or 1051651_._3_._peg_._225 or 1051651_._3_._peg_._275 or 1051651_._3_._peg_._2980 or 1051651_._3_._peg_._393)

73. MOPS transport via ABC system (rxn05620_c)
   H2O [cytosol] + ATP [cytosol] + MOPS [extracellular] -> ADP [cytosol] + Phosphate [cytosol] + H+ [cytosol] + MOPS [cytosol]
   Genes: 1051651_._3_._peg_._2527

74. cytochrome oxidase bd (menaquinol-8: 2 protons) (rxn10806_c)
   0.5 O2 [cytosol] + 2 H+ [cytosol] + Menaquinol 8 [cytosol] -> H2O [cytosol] + 2 H+ [extracellular] + Menaquinone 8 [cytosol]
   Genes: (1051651_._3_._peg_._2278 or 1051651_._3_._peg_._31 or 1051651_._3_._peg_._32) or (1051651_._3_._peg_._2277 or 1051651_._3_._peg_._31 or 1051651_._3_._peg_._32)

75. Crotono-betaine ABC transport (rxn05192_c)
   H2O [cytosol] + ATP [cytosol] + crotonobetaine [extracellular] -> ADP [cytosol] + Phosphate [cytosol] + H+ [cytosol] + crotonobetaine [cytosol]
   Genes: (1051651_._3_._peg_._2215 or 1051651_._3_._peg_._2702 or 1051651_._3_._peg_._419) and (1051651_._3_._peg_._2216 or 1051651_._3_._peg_._2702 or 1051651_._3_._peg_._419) and (1051651_._3_._peg_._2217 or 1051651_._3_._peg_._2701 or 1051651_._3_._peg_._420)

76. sulfoacetate transport via ABC system (rxn05656_c)
   H2O [cytosol] + ATP [cytosol] + Sulfoacetate [extracellular] -> ADP [cytosol] + Phosphate [cytosol] + H+ [cytosol] + Sulfoacetate [cytosol]
   Genes: 1051651_._3_._peg_._2527

77. Dipeptide transport via ABC system (gly-pro-L) (rxn05538_c), EC 3.A.1.5.-
   H2O [cytosol] + ATP [cytosol] + gly-pro-L [extracellular] -> ADP [cytosol] + Phosphate [cytosol] + H+ [cytosol] + gly-pro-L [cytosol]
   Genes: (1051651_._3_._peg_._1622 or 1051651_._3_._peg_._1924 or 1051651_._3_._peg_._2126) or (1051651_._3_._peg_._1620 or 1051651_._3_._peg_._1927 or 1051651_._3_._peg_._2128) or (1051651_._3_._peg_._1623 or 1051651_._3_._peg_._1925 or 1051651_._3_._peg_._2127) or (1051651_._3_._peg_._1246 or 1051651_._3_._peg_._1619 or 1051651_._3_._peg_._2130 or 1051651_._3_._peg_._225 or 1051651_._3_._peg_._275 or 1051651_._3_._peg_._2980 or 1051651_._3_._peg_._393)

78. maltohexaose transport via ABC system (rxn10174_c)
   H2O [cytosol] + ATP [cytosol] + Maltohexaose [extracellular] -> ADP [cytosol] + Phosphate [cytosol] + H+ [cytosol] + Maltohexaose [cytosol]
   Genes: 1051651_._3_._peg_._1015

79. Gly-Leu ABC transporters (rxn12849_c), EC 3.A.1.5.-
   H2O [cytosol] + ATP [cytosol] + Gly-Leu [extracellular] -> ADP [cytosol] + Phosphate [cytosol] + H+ [cytosol] + Gly-Leu [cytosol]
   Genes: (1051651_._3_._peg_._1622 or 1051651_._3_._peg_._1924 or 1051651_._3_._peg_._2126) or (1051651_._3_._peg_._1620 or 1051651_._3_._peg_._1927 or 1051651_._3_._peg_._2128) or (1051651_._3_._peg_._1623 or 1051651_._3_._peg_._1925 or 1051651_._3_._peg_._2127) or (1051651_._3_._peg_._1246 or 1051651_._3_._peg_._1619 or 1051651_._3_._peg_._2130 or 1051651_._3_._peg_._225 or 1051651_._3_._peg_._275 or 1051651_._3_._peg_._2980 or 1051651_._3_._peg_._393)

80. ABC-type manganese permease complex (rxn05149_c), EC 3.6.3.35, 3.A.1.15.-, 7.2.2.c
   H2O [cytosol] + ATP [cytosol] + Mn2+ [extracellular] -> ADP [cytosol] + Phosphate [cytosol] + Mn2+ [cytosol] + H+ [cytosol]
   Genes: 1051651_._3_._peg_._2494 and 1051651_._3_._peg_._2495 and 1051651_._3_._peg_._2496

81. O2 transport via diffusion (rxn05468_c)
   O2 [extracellular] <-> O2 [cytosol]

82. Dipeptide transport via ABC system (gly-glu) (rxn05534_c)
   H2O [cytosol] + ATP [cytosol] + gly-glu-L [extracellular] -> ADP [cytosol] + Phosphate [cytosol] + H+ [cytosol] + gly-glu-L [cytosol]
   Genes: (1051651_._3_._peg_._1622 or 1051651_._3_._peg_._1924 or 1051651_._3_._peg_._2126) or (1051651_._3_._peg_._1620 or 1051651_._3_._peg_._1927 or 1051651_._3_._peg_._2128) or (1051651_._3_._peg_._1623 or 1051651_._3_._peg_._1925 or 1051651_._3_._peg_._2127) or (1051651_._3_._peg_._1246 or 1051651_._3_._peg_._1619 or 1051651_._3_._peg_._2130 or 1051651_._3_._peg_._225 or 1051651_._3_._peg_._275 or 1051651_._3_._peg_._2980 or 1051651_._3_._peg_._393)

83. methanesulfonate transport via ABC system (rxn05621_c)
   H2O [cytosol] + ATP [cytosol] + methanesulfonate [extracellular] -> ADP [cytosol] + Phosphate [cytosol] + H+ [cytosol] + methanesulfonate [cytosol]
   Genes: 1051651_._3_._peg_._2527

84. oligopeptide-transporting ATPase (rxn05540_c), EC 3.6.3.23, 3.A.1.5.-
   H2O [cytosol] + ATP [cytosol] + Ala-Gln [extracellular] -> ADP [cytosol] + Phosphate [cytosol] + H+ [cytosol] + Ala-Gln [cytosol]
   Genes: (1051651_._3_._peg_._1622 or 1051651_._3_._peg_._1924 or 1051651_._3_._peg_._2126) or (1051651_._3_._peg_._1620 or 1051651_._3_._peg_._1927 or 1051651_._3_._peg_._2128) or (1051651_._3_._peg_._1623 or 1051651_._3_._peg_._1925 or 1051651_._3_._peg_._2127) or (1051651_._3_._peg_._1246 or 1051651_._3_._peg_._1619 or 1051651_._3_._peg_._2130 or 1051651_._3_._peg_._225 or 1051651_._3_._peg_._275 or 1051651_._3_._peg_._2980 or 1051651_._3_._peg_._393)

85. Uracil permease (rxn05197_c), EC 2.A.40.-.-
   H+ [extracellular] + Uracil [extracellular] <-> H+ [cytosol] + Uracil [cytosol]
   Genes: 1051651_._3_._peg_._3300 or 1051651_._3_._peg_._2090

86. ATP phosphohydrolase (polar-amino-acid-importing) (rxn05155_c), EC 3.6.3.21, 7.4.2.1
   H2O [cytosol] + ATP [cytosol] + L-Glutamine [extracellular] -> ADP [cytosol] + Phosphate [cytosol] + L-Glutamine [cytosol] + H+ [cytosol]
   Genes: 1051651_._3_._peg_._2011 or 1051651_._3_._peg_._3034

87. Dipeptide transport via ABC system (met-ala) (rxn05536_c), EC 3.A.1.5.-
   H2O [cytosol] + ATP [cytosol] + met-L-ala-L [extracellular] -> ADP [cytosol] + Phosphate [cytosol] + H+ [cytosol] + met-L-ala-L [cytosol]
   Genes: (1051651_._3_._peg_._1622 or 1051651_._3_._peg_._1924 or 1051651_._3_._peg_._2126) or (1051651_._3_._peg_._1620 or 1051651_._3_._peg_._1927 or 1051651_._3_._peg_._2128) or (1051651_._3_._peg_._1623 or 1051651_._3_._peg_._1925 or 1051651_._3_._peg_._2127) or (1051651_._3_._peg_._1246 or 1051651_._3_._peg_._1619 or 1051651_._3_._peg_._2130 or 1051651_._3_._peg_._225 or 1051651_._3_._peg_._275 or 1051651_._3_._peg_._2980 or 1051651_._3_._peg_._393)

88. Dipeptide transport via ABC system (gly-asn) (rxn05546_c), EC 3.A.1.5.-
   H2O [cytosol] + ATP [cytosol] + gly-asn-L [extracellular] -> ADP [cytosol] + Phosphate [cytosol] + H+ [cytosol] + gly-asn-L [cytosol]
   Genes: (1051651_._3_._peg_._1622 or 1051651_._3_._peg_._1924 or 1051651_._3_._peg_._2126) or (1051651_._3_._peg_._1620 or 1051651_._3_._peg_._1927 or 1051651_._3_._peg_._2128) or (1051651_._3_._peg_._1623 or 1051651_._3_._peg_._1925 or 1051651_._3_._peg_._2127) or (1051651_._3_._peg_._1246 or 1051651_._3_._peg_._1619 or 1051651_._3_._peg_._2130 or 1051651_._3_._peg_._225 or 1051651_._3_._peg_._275 or 1051651_._3_._peg_._2980 or 1051651_._3_._peg_._393)

89. Potassium uptake (rxn05206_c), EC 1.A.1.-.-
   K+ [extracellular] <-> K+ [cytosol]
   Genes: 1051651_._3_._peg_._824

90. oligopeptide-transporting ATPase (rxn05543_c), EC 3.6.3.23, 3.A.1.5.-
   H2O [cytosol] + ATP [cytosol] + Ala-His [extracellular] -> ADP [cytosol] + Phosphate [cytosol] + H+ [cytosol] + Ala-His [cytosol]
   Genes: (1051651_._3_._peg_._1622 or 1051651_._3_._peg_._1924 or 1051651_._3_._peg_._2126) or (1051651_._3_._peg_._1620 or 1051651_._3_._peg_._1927 or 1051651_._3_._peg_._2128) or (1051651_._3_._peg_._1623 or 1051651_._3_._peg_._1925 or 1051651_._3_._peg_._2127) or (1051651_._3_._peg_._1246 or 1051651_._3_._peg_._1619 or 1051651_._3_._peg_._2130 or 1051651_._3_._peg_._225 or 1051651_._3_._peg_._275 or 1051651_._3_._peg_._2980 or 1051651_._3_._peg_._393)

91. thiamine transport via ABC system (rxn05177_c), EC 7.6.2.p
   H2O [cytosol] + ATP [cytosol] + Thiamin [extracellular] -> ADP [cytosol] + Phosphate [cytosol] + H+ [cytosol] + Thiamin [cytosol]
   Genes: 1051651_._3_._peg_._399 and 1051651_._3_._peg_._400

92. Myo-inositol transporter 1 (rxn05593_c)
   H+ [extracellular] + L-Inositol [extracellular] <-> H+ [cytosol] + L-Inositol [cytosol]
   Genes: 1051651_._3_._peg_._1780 or 1051651_._3_._peg_._304

93. CO2 transporter via diffusion (rxn05467_c)
   CO2 [extracellular] <-> CO2 [cytosol]

94. Octadecanoate transport via proton symport (rxn10161_c)
   H+ [extracellular] + ocdca [extracellular] -> H+ [cytosol] + ocdca [cytosol]

95. Heme transport via ABC system (rxn05148_c)
   H2O [cytosol] + ATP [cytosol] + Heme [extracellular] -> ADP [cytosol] + Phosphate [cytosol] + Heme [cytosol] + H+ [cytosol]

96. folate transport via proton simport (rxn05255_c)
   H+ [extracellular] + Folate [extracellular] -> H+ [cytosol] + Folate [cytosol]

97. calcium transport in/out via proton antiporter (rxn05514_c), EC 2.A.19.-.-
   Ca2+ [extracellular] + H+ [cytosol] -> Ca2+ [cytosol] + H+ [extracellular]

98. NADH dehydrogenase (demethylmenaquinone-8 & 2.8 protons) (rxn10124_c), EC 1.6.5.3
   NAD [cytosol] + 2.8 H+ [extracellular] + 2-Demethylmenaquinol 8 [cytosol] -> NADH [cytosol] + 3.8 H+ [cytosol] + 2-Demethylmenaquinone 8 [cytosol]

99. spermidine transport via ABC system (rxn05175_c), EC 3.6.3.31
   H2O [cytosol] + ATP [cytosol] + Spermidine [extracellular] -> ADP [cytosol] + Phosphate [cytosol] + H+ [cytosol] + Spermidine [cytosol]

100. Branched chain amino acid:H+ symporter (Isoleucine) (rxn05244_c)
   H+ [extracellular] + L-Isoleucine [extracellular] -> H+ [cytosol] + L-Isoleucine [cytosol]

101. L-tryptophan transport in via proton symport (rxn05663_c), EC 2.A.3.1.-
   L-Tryptophan [extracellular] + H+ [extracellular] -> L-Tryptophan [cytosol] + H+ [cytosol]

102. sulfate transport in via proton symport (rxn05651_c), EC 2.A.53.-.-
   Sulfate [extracellular] + H+ [extracellular] -> Sulfate [cytosol] + H+ [cytosol]

103. L-valine transport in via proton symport (rxn05669_c)
   H+ [extracellular] + L-Valine [extracellular] -> H+ [cytosol] + L-Valine [cytosol]

104. ARGt2 (rxn05303_c)
   L-Arginine [extracellular] + H+ [extracellular] -> L-Arginine [cytosol] + H+ [cytosol]

105. NMN permease (rxn10181_c)
   Nicotinamide ribonucleotide [extracellular] -> Nicotinamide ribonucleotide [cytosol]

106. chlorideion transport out via diffusion (rxn10473_c)
   Cl- [extracellular] -> Cl- [cytosol]

107. Pantothenate sodium symporter (rxn10180_c)
   PAN [extracellular] + Na+ [extracellular] -> PAN [cytosol] + Na+ [cytosol]

108. Menaquinone transport (rxn12664_c)
   Menaquinone 7 [extracellular] -> Menaquinone 7 [cytosol]

109. Copper transport via ABC system (rxn10481_c)
   H2O [cytosol] + ATP [cytosol] + Cu2+ [extracellular] -> ADP [cytosol] + Phosphate [cytosol] + Cu2+ [cytosol] + H+ [cytosol]
   Genes: 1051651_._3_._peg_._104 or 1051651_._3_._peg_._156 or 1051651_._3_._peg_._1764

110. Copper-transporting ATPase (rxn05528_c), EC 3.6.3.-, 3.6.3.4, 3.A.3.-.-
   H2O [cytosol] + ATP [cytosol] + Cu2+ [cytosol] -> ADP [cytosol] + Phosphate [cytosol] + Cu2+ [extracellular] + H+ [cytosol]
   Genes: 1051651_._3_._peg_._104 or 1051651_._3_._peg_._156 or 1051651_._3_._peg_._1764

111. Mg2+-importing ATPase (rxn10571_c), EC 3.6.3.2, 7.2.2.m
   H2O [cytosol] + ATP [cytosol] + Mg [extracellular] -> ADP [cytosol] + Phosphate [cytosol] + H+ [cytosol] + Mg [cytosol]

112. magnesium transport in/out via permease (no H+) (rxn05616_c), EC 1.A.35.-.-
   Mg [cytosol] <-> Mg [extracellular]
   Genes: 1051651_._3_._peg_._71 or 1051651_._3_._peg_._753 or 1051651_._3_._peg_._911

113. monosaccharide-transporting ATPase (rxn05160_c), EC 3.6.3.17
   H2O [cytosol] + ATP [cytosol] + D-Ribose [extracellular] -> ADP [cytosol] + Phosphate [cytosol] + H+ [cytosol] + D-Ribose [cytosol]
   Genes: 1051651_._3_._peg_._412 and 1051651_._3_._peg_._413 and 1051651_._3_._peg_._414

114. D-ribose transport out via ABC system (rxn05644_c), EC 3.A.1.2.-
   H2O [cytosol] + ATP [cytosol] + D-Ribose [cytosol] -> ADP [cytosol] + Phosphate [cytosol] + H+ [cytosol] + D-Ribose [extracellular]
   Genes: 1051651_._3_._peg_._412 and 1051651_._3_._peg_._413 and 1051651_._3_._peg_._414